Fatty acid oxidation in Salmonella enterica subsp enterica serovar Agona str 40 E 08
Subsystem of AGORA2 Salmonella enterica subsp enterica serovar Agona str 40 E 08, a genome-scale metabolic model of Salmonella enterica subsp enterica serovar Agona str 40 E 08, version 2.01. It holds 21 reactions and 19 genes.

- Acetyl-CoA + Butanoyl-CoA <=> 3-Oxohexanoyl-CoA + CoA in the cytosol. acetyl-CoA C-acyltransferase (butanoyl-CoA) (r) (EC 2.3.1.16), encoded by (WP_001248128.1 or WP_000438781.1 or SA40A_RS25560 or SA40A_RS09730) or (SA40A_RS25560 or WP_000665980.1 or SA40A_RS08010 or SA40A_RS09730).
- Acetyl-CoA + Hexanoyl-CoA (n-C6:0CoA) <=> 3-Oxooctanoyl-CoA + CoA in the cytosol. acetyl-CoA C-acyltransferase (hexanoyl-CoA) (r) (EC 2.3.1.16), encoded by SA40A_RS09730 or SA40A_RS25560 or WP_000438781.1 or WP_001248128.1.
- Acetyl-CoA + Octanoyl-CoA (n-C8:0CoA) <=> 3-Oxodecanoyl-CoA + CoA in the cytosol. acetyl-CoA C-acyltransferase (octanoyl-CoA) (r) (EC 2.3.1.16), encoded by SA40A_RS09730 or SA40A_RS25560 or WP_001248128.1 or WP_000438781.1.
- Acetyl-CoA + Decanoyl-CoA (n-C10:0CoA) <=> 3-Oxododecanoyl-CoA + CoA in the cytosol. acetyl-CoA C-acyltransferase (decanoyl-CoA) (r) (EC 2.3.1.16), encoded by WP_001248128.1 or WP_000438781.1 or SA40A_RS25560 or SA40A_RS09730.
- Acetyl-CoA + Dodecanoyl-CoA (n-C12:0CoA) <=> 3-Oxotetradecanoyl-CoA + CoA in the cytosol. acetyl-CoA C-acyltransferase (dodecanoyl-CoA) (r) (EC 2.3.1.16), encoded by WP_000438781.1 or WP_001248128.1 or SA40A_RS25560 or SA40A_RS09730.
- Acetyl-CoA + Tetradecanoyl-CoA (n-C14:0CoA) <=> 3-oxopalmitoyl-CoA(4-) + CoA in the cytosol. acetyl-CoA C-acyltransferase (tetradecanoyl-CoA) (r) (EC 2.3.1.16), encoded by WP_000438781.1 or WP_001248128.1 or SA40A_RS25560 or SA40A_RS09730.
- H2O + O-Acylcarnitine <=> R total + L-Carnitine + H+ in the cytosol. O-Acylcarnitine acylhydrolase, encoded by SA40A_RS27765 or WP_000815468.1.
- L-Carnitine + crotonobetainyl-CoA <=> L-Carnitinyl-CoA + crotonobetaine in the cytosol. crotonobetainyl-CoA: carnitine CoA transferase (EC 2.8.3.21), encoded by SA40A_RS21790.
- gamma-butyrobetainyl-CoA + NAD+ <=> crotonobetainyl-CoA + H+ + NADH in the cytosol. Butyrobetainyl-CoA conversion to crotonobetainyl-CoA, no gene assigned.
- cis,cis-11,14-eicosadienoyl-CoA + H2O => CoA + Cis,Cis-11,14-Eicosadienoic Acid + H+ in the cytosol. Acylcoa Hydrolase, Cis, Cis-11, 14-Eicosadienoyl Coenzyme A, encoded by SA40A_RS23300 or WP_000425488.1.
- (13Z,16Z)-Docosadi-13,16-enoyl-CoA + H2O <=> CoA + 13,16-Docosadienoic acid + 2 H+ in the cytosol. (13Z,16Z)-Docosadi-13,16-enoyl-CoA hydrolase, encoded by SA40A_RS23300 or WP_000425488.1.
- H2O + Octanoyl-ACP (n-C8:0ACP) => acyl carrier protein + H+ + octanoate (n-C8:0) in the cytosol. fatty-acyl-ACP hydrolase (EC 3.1.2.21), encoded by WP_000425488.1 or SA40A_RS23300.
- acyl carrier protein + Acetyl-CoA <=> Acetyl-ACP + CoA in the cytosol. Acetyl Coenzyme A Acp Transacylase (EC 2.3.1.38), encoded by SA40A_RS13855 and SA40A_RS13835.
- Decanoyl-ACP (n-C10:0ACP) + H2O <=> acyl carrier protein + caprate + H+ in the cytosol. fatty-acyl-ACP hydrolase, encoded by SA40A_RS23300 or WP_000425488.1.
- acyl carrier protein + Malonyl-CoA <=> CoA + Malonyl-[acyl-carrier protein] in the cytosol. Malonyl Coenzyme A-Acp Transacylase (EC 2.3.1.85), encoded by SA40A_RS13850.
- (S)-3-Hydroxyacyl-CoA + NAD+ <=> 3-Oxoacyl-CoA + H+ + NADH in the cytosol. (3S)-3-Hydroxyacyl-CoA:NAD+ oxidoreductase, encoded by SA40A_RS25555 or SA40A_RS09725.
- clupanodonyl CoA + H2O => clupanodonic acid + CoA + H+ in the cytosol. Palmitoyl Coenzyme A Hydrolase (EC 3.1.2.2), encoded by SA40A_RS23300 or WP_000425488.1.
- 11Z,14Z,17Z-Eicosatrienoyl Coenzyme A + H2O => 11,14,17-Eicosatrienoic acid + CoA + H+ in the cytosol. Palmitoyl Coenzyme A Hydrolase (EC 3.1.2.2), encoded by WP_000425488.1 or SA40A_RS23300.
- adrenyl coenzyme A + H2O => adrenic acid + CoA + H+ in the cytosol. Palmitoyl Coenzyme A Hydrolase (EC 3.1.2.2), encoded by SA40A_RS23300 or WP_000425488.1.
- O2 + Palmitoyl-CoA (n-C16:0CoA) + All-trans-Retinol => Retinyl Palmitate + CoA + H2O in the cytosol. Palmitoyl-CoA:retinol O-acyltransferase, encoded by SA40A_RS09485 or WP_000086692.1.
- H2O + leukotriene C4(2-) <=> L-glutamate + Leukotriene D4 in the cytosol. (5-Glutamyl)-Peptide:Amino-Acid 5-Glutamyltransferase Arachidonic Acid Metabolism (EC 3.4.19.14), encoded by WP_001113057.1.